AGORA2 Salmonella enterica subsp enterica serovar Enteritidis str 648901 39 2: Glutamate metabolism
Organism: Salmonella enterica subsp enterica serovar Enteritidis str 648901 39 2
12 reactions and 20 genes.

1. D-Glutamate hydro-lyase (cyclizing) (GLUHL)
   D-Glutamate <=> 5-Oxo-D-proline + H2O  (cytosol)
   Genes: SEEE1616_RS39410

2. glutamate racemase (GLUR), EC 5.1.1.3
   D-Glutamate <=> L-glutamate  (cytosol)
   Genes: (WP_000201805.1 or SEEE1616_RS27385) or (WP_001160671.1 or SEEE1616_RS34105)
   MetaNetX MNXR31606

3. L-Alanine Transaminase (ALATA_L), EC 2.6.1.2
   2-Oxoglutarate + L-alanine <=> L-glutamate + Pyruvate  (cytosol)
   Rhea 19456; KEGG R00258; MetaNetX MNXR95698

4. ATP:L-glutamate 1-phosphotransferase (G1PT)
   ATP + L-glutamate + H+ <=> ADP + L-Glutamyl 1-phosphate  (cytosol)
   Genes: SEEE1616_RS36620 or WP_000111274.1

5. Glutamine Synthetase (GLNS), EC 6.3.1.2
   ATP + L-glutamate + Ammonium => ADP + L-glutamine + H+ + phosphate  (cytosol)
   Genes: WP_001271699.1 or SEEE1616_RS33680
   Rhea 16172; KEGG R00253; MetaNetX MNXR100024

6. glutaminase (GLUN), EC 1.4.1.13, 1.4.7.1, 3.5.1.2, 3.5.1.38, 4.3.3.6, 6.3.4.2, 6.3.5.2, 6.3.5.4, 6.3.5.5
   L-glutamine + H2O => L-glutamate + Ammonium  (cytosol)
   Genes: WP_000312240.1 or SEEE1616_RS27960
   Rhea 15892; KEGG R00256; MetaNetX MNXR100030

7. Glutamate Decarboxylase (GLUDC), EC 4.1.1.15
   L-glutamate + H+ => 4-Aminobutanoate + CO2  (cytosol)
   Genes: WP_001278580.1 or WP_000978691.1
   Rhea 17788; KEGG R00261; MetaNetX MNXR95942

8. 4-aminobutyrate transaminase (ABTA), EC 2.6.1.19
   4-Aminobutanoate + 2-Oxoglutarate => L-glutamate + Succinic semialdehyde  (cytosol)
   Genes: SEEE1616_RS38960

9. glutamate dehydrogenase (NAD) (GLUDxi), EC 1.4.1.4
   L-glutamate + H2O + NAD+ => 2-Oxoglutarate + H+ + NADH + Ammonium  (cytosol)
   Genes: SEEE1616_RS38720
   MetaNetX MNXR82979

10. glutamate dehydrogenase (NADP) (GLUDy), EC 1.4.1.4
   L-glutamate + H2O + NADP+ <=> 2-Oxoglutarate + H+ + NADPH + Ammonium  (cytosol)
   Genes: SEEE1616_RS34380 or SEEE1616_RS38720
   MetaNetX MNXR82980

11. L-Glutamate:NADP+ oxidoreductase (transaminating) (GLUOX), EC 1.4.1.13
   2 L-glutamate + NADP+ <=> 2-Oxoglutarate + L-glutamine + H+ + NADPH  (cytosol)
   Genes: (SEEE1616_RS39355 or SEEE1616_RS46655 or SEEE1616_RS41755) and SEEE1616_RS41760
   MetaNetX MNXR31609

12. 1-pyrroline-5-carboxylate dehydrogenase (P5CD), EC 1.5.1.12
   1-Pyrroline-5-carboxylate + 2 H2O + NAD+ => L-glutamate + H+ + NADH  (cytosol)
   MetaNetX MNXR69619